One subsystem of AGORA2 Citrobacter amalonaticus Y19, a genome-scale metabolic model of Citrobacter amalonaticus Y19, version 2.01: 24 reactions and 22 genes.

reaction | equation | compartment | EC | gene rule | PMID
Carbamoyl-Phosphate Synthase (Glutamine-Hydrolysing) | 2 ATP + L-glutamine + Water + Bicarbonate => 2 ADP + Carbamoyl phosphate + L-glutamate + 2 proton + hydrogenphosphate | cytosol | 6.3.5.5 | g.240294.CDS.558 or g.240294.CDS.1355 | -
aspartate carbamoyltransferase | L-aspartate + Carbamoyl phosphate => N-Carbamoyl-L-aspartate + proton + hydrogenphosphate | cytosol | 2.1.3.2 | g.240294.CDS.1327 or g.240294.CDS.1572 | -
Dihydroorotase | (S)-dihydroorotate + Water <=> N-Carbamoyl-L-aspartate + proton | cytosol | 3.5.2.3 | g.240294.CDS.2766 or g.240294.CDS.4762 | -
CTP Synthase (Glutamine) | ATP + L-glutamine + Water + UTP => ADP + CTP + L-glutamate + 2 proton + hydrogenphosphate | cytosol | 6.3.4.2 | (g.240294.CDS.1355 or g.240294.CDS.558) or g.240294.CDS.308 | -
dihydoorotic acid dehydrogenase (quinone8) | (S)-dihydroorotate + Ubiquinone-8 => Orotate + Ubiquinol-8 | cytosol | 1.3.5.2 | g.240294.CDS.2704 | -
Orotidine-5-phosphate pyrophosphate phosphoribosyltransferase | Orotate + 5-Phospho-alpha-D-ribose 1-diphosphate => Orotidine 5-phosphate + Diphosphate | cytosol | 2.4.2.10 | g.240294.CDS.19 or g.240294.CDS.2016 | -
Orotidine-5-Phosphate Decarboxylase | proton + Orotidine 5-phosphate => Carbon dioxide + UMP | cytosol | 4.1.1.23 | g.240294.CDS.3180 | -
dihydroorotic acid (menaquinone-8) | (S)-dihydroorotate + Menaquinone 8 => Menaquinol 8 + Orotate | cytosol | 1.3.5.2 | g.240294.CDS.2704 | -
thymidine kinase GTPThymidine | GTP + Thymidine => dTMP + GDP + proton | cytosol | 2.7.1.21 | - | -
Uridine Kinase (ATP:Uridine) | ATP + Uridine => ADP + proton + UMP | cytosol | 2.7.1.213, 2.7.1.48 | g.240294.CDS.2369 or g.240294.CDS.893 | -
cytidine kinase (dCTP:Cytidine) | Cytidine + dCTP => CMP + dCDP + proton | cytosol | 2.7.1.48 | g.240294.CDS.2369 or g.240294.CDS.893 | -
cytidine kinase (dUTP:Cytidine) | Cytidine + dUTP => CMP + dUDP + proton | cytosol | 2.7.1.48 | g.240294.CDS.2369 or g.240294.CDS.893 | -
cytidine kinase (dATP:Cytidine) | Cytidine + dATP => CMP + dADP + proton | cytosol | 2.7.1.48 | g.240294.CDS.2369 or g.240294.CDS.893 | -
cytidine kinase (dGTP:Cytidine) | Cytidine + dGTP => CMP + dGDP + proton | cytosol | 2.7.1.48 | g.240294.CDS.2369 or g.240294.CDS.893 | -
cytidine kinase (dTTP:Cytidine) | Cytidine + dTTP => CMP + dTDP + proton | cytosol | 2.7.1.48 | g.240294.CDS.2369 or g.240294.CDS.893 | -
uridine kinase (GTP:Uridine) | GTP + Uridine => GDP + proton + UMP | cytosol | 2.7.1.48 | g.240294.CDS.2369 or g.240294.CDS.893 | -
uridine kinase (ITP:Uridine) | ITP(3-) + Uridine => proton + IDP(3-) + UMP | cytosol | 2.7.1.48 | g.240294.CDS.2369 or g.240294.CDS.893 | -
uridine kinase (UTP:Uridine) | Uridine + UTP => proton + UDP + UMP | cytosol | 2.7.1.48 | g.240294.CDS.2369 or g.240294.CDS.893 | -
uridine kinase (dCTP:Uridine) | dCTP + Uridine => dCDP + proton + UMP | cytosol | 2.7.1.48 | g.240294.CDS.2369 or g.240294.CDS.893 | -
uridine kinase (dUTP:Uridine) | dUTP + Uridine => dUDP + proton + UMP | cytosol | 2.7.1.48 | g.240294.CDS.2369 or g.240294.CDS.893 | -
uridine kinase (dATP:Uridine) | dATP + Uridine => dADP + proton + UMP | cytosol | 2.7.1.48 | g.240294.CDS.2369 or g.240294.CDS.893 | -
uridine kinase (dGTP:Uridine) | dGTP + Uridine => dGDP + proton + UMP | cytosol | 2.7.1.48 | g.240294.CDS.2369 or g.240294.CDS.893 | -
uridine kinase (dTTP:Uridine) | dTTP + Uridine => dTDP + proton + UMP | cytosol | 2.7.1.48 | g.240294.CDS.2369 or g.240294.CDS.893 | -
yUMP synthetase | alpha-D-Ribose 5-phosphate + uracil <=> Water + Pseudouridine 5-phosphate | cytosol | 4.2.1.70 | (g.240294.CDS.501 and g.240294.CDS.2437) or (g.240294.CDS.2841 and g.240294.CDS.4002 and g.240294.CDS.1536 and (g.240294.CDS.4910 or g.240294.CDS.3690) and g.240294.CDS.3183 and g.240294.CDS.4327) | -

Subsystem: Pyrimidine synthesis